bin79.mdl (vicru93/Community-scale-metabolic-modelling-in-AD): Valine, leucine and isoleucine degradation
Organism: an organism or community that the file does not name
15 reactions and 10 genes.
The model file names no subsystems; reactions are grouped by the subsystem or pathway that their identifiers have in BiGG, VMH, KEGG or MetaCyc, so a group may be only a fragment of its pathway.

reaction | equation | compartment | EC | gene rule | PMID
2-methylpropanoyl-CoA:enzyme N6-(dihydrolipoyl)lysine S-(2-methylpropanoyl)transferase | Dihydrolipoamide + Isobutyryl-CoA ⇌ CoA + S-(2-Methylpropionyl)-dihydrolipoamide | cytosol | 2.3.1.168 | bin79.fa_assembly.RAST.CDS.649 and bin79.fa_assembly.RAST.CDS.649_mRNA | -
rxn07431 | Lipoamide + 2-Methyl-1-hydroxypropyl-TPP ⇌ TPP + S-(2-Methylpropionyl)-dihydrolipoamide | cytosol | 1.2.4.4 | bin79.fa_assembly.RAST.CDS.648 | -
rxn07434 | TPP + H+ + 3MOP → CO2 + 2-Methyl-1-hydroxybutyl-TPP | cytosol | 1.2.4.4 | bin79.fa_assembly.RAST.CDS.648 | -
rxn07435 | Lipoamide + 2-Methyl-1-hydroxybutyl-TPP ⇌ TPP + S-(2-Methylbutanoyl)-dihydrolipoamide-E | cytosol | 1.2.4.4 | bin79.fa_assembly.RAST.CDS.648 | -
rxn07433 | Lipoamide + 3-Methyl-1-hydroxybutyl-TPP ⇌ TPP + S-(3-Methylbutanoyl)-dihydrolipoamide-E | cytosol | 1.2.4.4 | bin79.fa_assembly.RAST.CDS.648 | -
rxn07430 | TPP + H+ + 3-Methyl-2-oxobutanoate → CO2 + 2-Methyl-1-hydroxypropyl-TPP | cytosol | 1.2.4.4 | bin79.fa_assembly.RAST.CDS.648 | -
rxn07432 | TPP + H+ + 4MOP → CO2 + 3-Methyl-1-hydroxybutyl-TPP | cytosol | 1.2.4.4 | bin79.fa_assembly.RAST.CDS.648 | -
3-methylbutanoyl-CoA:enzyme N6-(dihydrolipoyl)lysine S-(3-methylbutanoyl)transferase | Dihydrolipoamide + Isovaleryl-CoA ⇌ CoA + S-(3-Methylbutanoyl)-dihydrolipoamide-E | cytosol | 2.3.1.168 | bin79.fa_assembly.RAST.CDS.649 and bin79.fa_assembly.RAST.CDS.649_mRNA | -
(S)-2-methylbutanoyl-CoA:enzyme N6-(dihydrolipoyl)lysine S-(2-methylbutanoyl)transferase | Dihydrolipoamide + 2-Methylbutyryl-CoA ⇌ CoA + S-(2-Methylbutanoyl)-dihydrolipoamide-E | cytosol | 2.3.1.168 | bin79.fa_assembly.RAST.CDS.649 and bin79.fa_assembly.RAST.CDS.649_mRNA | -
(R)-Methylmalonyl-CoA CoA-carbonylmutase | Succinyl-CoA → L-methylmalonyl-CoA | cytosol | 5.4.99.2 | bin79.fa_assembly.RAST.CDS.207_mRNA and bin79.fa_assembly.RAST.CDS.207 | -
Methylmalonyl-CoA epimerase | L-methylmalonyl-CoA ⇌ D-methylmalonyl-CoA | cytosol | 5.1.99.1 | bin79.fa_assembly.RAST.CDS.206 and bin79.fa_assembly.RAST.CDS.206_mRNA | -
acetyl-CoA:propanoyl-CoA 2-C-acetyltransferase | Acetyl-CoA + Propionyl-CoA ⇌ CoA + 2-Methylacetoacetyl-CoA | cytosol | 2.3.1.16, 2.3.1.9 | bin79.fa_assembly.RAST.CDS.1499 and bin79.fa_assembly.RAST.CDS.1499_mRNA and bin79.fa_assembly.RAST.CDS.147 | -
(2S,3S)-3-hydroxy-2-methylbutanoyl-CoA:NAD+ oxidoreductase | NADH + H+ + 2-Methylacetoacetyl-CoA → 2-methyl-3-hydroxy-butyryl-CoA + NAD | cytosol | 1.1.1.35, 1.1.1.178 | - | -
(2S,3S)-3-Hydroxy-2-methylbutanoyl-CoA hydro-liase | 2-methyl-3-hydroxy-butyryl-CoA → Tiglyl-CoA + H2O | cytosol | 4.2.1.17 | - | -
L-Leucine:2-oxoglutarate aminotransferase | L-Glutamate + 4MOP → 2-Oxoglutarate + L-Leucine | cytosol | 2.6.1.67, 2.6.1.6, 2.6.1.42 | - | -

Genes: bin79.fa_assembly.RAST.CDS.648, bin79.fa_assembly.RAST.CDS.649, bin79.fa_assembly.RAST.CDS.649_mRNA, bin79.fa_assembly.RAST.CDS.206, bin79.fa_assembly.RAST.CDS.206_mRNA, bin79.fa_assembly.RAST.CDS.207_mRNA, bin79.fa_assembly.RAST.CDS.207, bin79.fa_assembly.RAST.CDS.1499, bin79.fa_assembly.RAST.CDS.1499_mRNA, bin79.fa_assembly.RAST.CDS.147